Cardiolipin Biosynthesis CL(a-13:0/a-17:0/i-20:0/a-25:0)[rac] (SMP0546238)

Organism: Bos taurus
Category: Metabolite Pathway / Metabolic
Propagated by homology from SMP0366502

Reactions among these elements
1. Dihydroxyacetone phosphate + NADH => Glycerol 3-phosphate + NAD; catalysed by Glycerol-3-phosphate dehydrogenase [NAD(+)], cytoplasmic (GPD1)
2. Anteisotridecanoyl-CoA + Glycerol 3-phosphate => Coenzyme A + LysoPA(a-13:0/0:0); catalysed by Glycerol-3-phosphate acyltransferase
3. LysoPA(a-13:0/0:0) + Anteisoheptadecanoyl-CoA => PA(a-13:0/a-17:0) + Coenzyme A; catalysed by 1-Acyl-sn-glycerol-3-phosphate acyltransferase epsilon
4. Cytidine triphosphate + PA(a-13:0/a-17:0) => Pyrophosphate + CDP-DG(a-13:0/a-17:0); catalysed by Phosphatidate cytidylyltransferase 2
5. CDP-DG(a-13:0/a-17:0) + Glycerol 3-phosphate => PGP(a-13:0/a-17:0) + Cytidine monophosphate; catalysed by CDP-diacylglycerol--glycerol-3-phosphate 3-phosphatidyltransferase, mitochondrial

Proteins
Glycerol-3-phosphate dehydrogenase [NAD(+)], cytoplasmic (GPD1, Q5EA88); Glycerol-3-phosphate dehydrogenase [NAD(+)], cytoplasmic (GPD1, Q2HJE6); Phosphatidate cytidylyltransferase 2 (CDS2, A0JNC1); CDP-diacylglycerol--glycerol-3-phosphate 3-phosphatidyltransferase, mitochondrial (PGS1, Q2KJ28); Glycerol-3-phosphate acyltransferase; 1-Acyl-sn-glycerol-3-phosphate acyltransferase epsilon; Phosphatidylglycerophosphatase and protein-tyrosine phosphatase 1; Cardiolipin synthase

Genes in the diagram
GPAM, AGPAT4, PTPMT1, CRLS1

Metabolites
Anteisoheptadecanoyl-CoA; Anteisotridecanoyl-CoA; CDP-DG(a-13:0/a-17:0); CDP-DG(i-20:0/a-25:0); Coenzyme A; Cytidine monophosphate; Cytidine triphosphate; Dihydroxyacetone phosphate; Glycerol 3-phosphate; Hydrogen Ion; LysoPA(a-13:0/0:0); NAD; NADH; PA(a-13:0/a-17:0); PG(16:0/16:0); PGP(a-13:0/a-17:0); Phosphate; Pyrophosphate; Water

Description
Cardiolipin (CL) is an important component of the inner mitochondrial membrane where it constitutes about 20% of the total lipid composition. It is essential for the optimal function of numerous enzymes that are involved in mitochondrial energy metabolism (Wikipedia). Cardiolipin biosynthesis occurs mainly in the mitochondria, but there also exists an alternative synthesis route for CDP-diacylglycerol that takes place in the endoplasmic reticulum. This second route may supplement this pathway. All membrane-localized enzymes are coloured dark green in the image. First, dihydroxyacetone phosphate (or glycerone phosphate) from glycolysis is used by the cytosolic enzyme glycerol-3-phosphate dehydrogenase [NAD(+)] to synthesize sn-glycerol 3-phosphate. Second, the mitochondrial outer membrane enzyme glycerol-3-phosphate acyltransferase esterifies an acyl-group to the sn-1 position of sn-glycerol 3-phosphate to form 1-acyl-sn-glycerol 3-phosphate (lysophosphatidic acid or LPA). Third, the enzyme 1-acyl-sn-glycerol-3-phosphate acyltransferase converts LPA into phosphatidic acid (PA or 1,2-diacyl-sn-glycerol 3-phosphate) by esterifying an acyl-group to the sn-2 position of the glycerol backbone. PA is then transferred to the inner mitochondrial membrane to continue cardiolipin synthesis. Fourth, magnesium-dependent phosphatidate cytidylyltransferase catalyzes the conversion of PA into CDP-diacylglycerol. Fifth, CDP-diacylglycerol--glycerol-3-phosphate 3-phosphatidyltransferase synthesizes phosphatidylglycerophosphate (PGP). Sixth, phosphatidylglycerophosphatase and protein-tyrosine phosphatase dephosphorylates PGP to form phosphatidylglycerol (PG). Last, cardiolipin synthase catalyzes the synthesis of cardiolipin by transferring a phosphatidyl group from a second CDP-diacylglycerol to PG. It requires a divalent metal cation cofactor.

References
PMID 16305752, PMID 16276094, PMID 19393038